A KEGG organism pathway
Organism: Hoylesella enoeca (Prokaryotes > Bacteria > Bacteroidota > Hoylesella) (part 4 of 4)
Genes are placed on KEGG's reference pathway by orthology. The organism may not use every step.

Further reactions:
- CTP <=> dCTP. CTP + Formate <=> dCTP + CO2 + H2O (R11636, EC 1.1.98.6). Catalysed by ribonucleoside-triphosphate reductase (formate): AS203_06060.
- L-Serine <=> 5,10-Methylenetetrahydromethanopterin. L-Serine + 5,6,7,8-Tetrahydromethanopterin <=> 5,10-Methylenetetrahydromethanopterin + Glycine + H2O (R09099, EC 2.1.2.1). Catalysed by glycine hydroxymethyltransferase: glyA.
- N-Acetyl-D-glucosamine <=> N-Acetyl-D-mannosamine (R01207, EC 5.1.3.8). Catalysed by N-acylglucosamine 2-epimerase: AS203_02630.
- Chitobiose <=> N-Acetyl-D-glucosamine. Chitobiose + H2O <=> 2 N-Acetyl-D-glucosamine (R00022, EC 3.2.1.52). Catalysed by hexosaminidase: AS203_03695, AS203_06350, AS203_07780.
- alpha-D-Ribose 1-phosphate <=> D-Ribose 5-phosphate (R01057, EC 5.4.2.2). Catalysed by phosphoglucomutase: AS203_07845.
- UMP <=> UTP. UTP + H2O <=> UMP + Diphosphate (R00662, EC 3.6.1.-). Catalysed by nucleoside triphosphate pyrophosphatase: AS203_06680.
- UMP <=> Uridine. UMP + H2O <=> Uridine + Orthophosphate (R00963, EC 3.1.3.5). Catalysed by 5'-nucleotidase: AS203_09005; 5'/3'-nucleotidase: AS203_01950.
- UMP <=> Uracil. UMP + Diphosphate <=> Uracil + 5-Phospho-alpha-D-ribose 1-diphosphate (R00966, EC 2.4.2.9). Catalysed by uracil phosphoribosyltransferase: AS203_11120.
- UMP <=> Uridine. UTP + Uridine <=> UDP + UMP (R00967). Catalysed by uridine kinase: AS203_00335, AS203_04540.
- UMP <=> Uridine. GTP + Uridine <=> GDP + UMP (R00968, EC 2.7.1.48). Catalysed by uridine kinase: AS203_00335, AS203_04540.
- UMP <=> Uridine. ITP + Uridine <=> IDP + UMP (R00970). Catalysed by uridine kinase: AS203_00335, AS203_04540.
- UMP <=> Uridine. dGTP + Uridine <=> dGDP + UMP (R01880). Catalysed by uridine kinase: AS203_00335, AS203_04540.
- UMP <=> Uridine. dTTP + Uridine <=> dTDP + UMP (R02097). Catalysed by uridine kinase: AS203_00335, AS203_04540.
- UMP <=> Uridine. dCTP + Uridine <=> dCDP + UMP (R02327). Catalysed by uridine kinase: AS203_00335, AS203_04540.
- UMP <=> Uridine. dUTP + Uridine <=> dUDP + UMP (R02332). Catalysed by uridine kinase: AS203_00335, AS203_04540.
- Riboflavin <=> FMN. FMN + H2O <=> Riboflavin + Orthophosphate (R00548, EC 3.1.3.2). Catalysed by acid phosphatase (class A): AS203_11270.
- Thiamin diphosphate <=> Thiamin monophosphate. Thiamin diphosphate + H2O <=> Thiamin monophosphate + Orthophosphate (R00615, EC 3.6.1.-). Catalysed by ribosome biogenesis GTPase / thiamine phosphate phosphatase: AS203_03685.
- Thiamin diphosphate <=> Thiamin triphosphate. Thiamin diphosphate + ADP <=> Thiamin triphosphate + AMP (R11319, EC 2.7.4.3). Catalysed by adenylate kinase: AS203_08960.
- 2-Polyprenyl-6-methoxy-1,4-benzoquinone <=> 2-Polyprenyl-3-methyl-6-methoxy-1,4-benzoquinone. 2-Polyprenyl-6-methoxy-1,4-benzoquinone + S-Adenosyl-L-methionine <=> 2-Polyprenyl-3-methyl-6-methoxy-1,4-benzoquinone + S-Adenosyl-L-homocysteine (R08774). Catalysed by demethylmenaquinone methyltransferase / 2-methoxy-6-polyprenyl-1,4-benzoquinol methylase: AS203_05245.
- Links Ubiquinol and Ubiquinone. 2 Ubiquinol + Oxygen + 4 H+ <=> 2 Ubiquinone + 2 H2O + 4 H+ (R11325, EC 7.1.1.7). Catalysed by cytochrome bd ubiquinol oxidase subunit I: AS203_10715; cytochrome bd ubiquinol oxidase subunit II: AS203_10710.
- meso-2,6-Diaminoheptanedioate <=> UDP-N-acetylmuramoyl-L-alanyl-gamma-D-glutamyl-meso-2,6-diaminopimelate. ATP + UDP-N-acetylmuramoyl-L-alanyl-D-glutamate + meso-2,6-Diaminoheptanedioate <=> ADP + Orthophosphate + UDP-N-acetylmuramoyl-L-alanyl-gamma-D-glutamyl-meso-2,6-diaminopimelate (R02788, EC 6.3.2.13). Catalysed by UDP-N-acetylmuramoyl-L-alanyl-D-glutamate--2,6-diaminopimelate ligase: AS203_00440.
- UDP-N-acetylmuramoyl-L-alanyl-gamma-D-glutamyl-meso-2,6-diaminopimelate <=> UDP-N-acetylmuramoyl-L-alanyl-D-glutamyl-6-carboxy-L-lysyl-D-alanyl-D-alanine. ATP + UDP-N-acetylmuramoyl-L-alanyl-gamma-D-glutamyl-meso-2,6-diaminopimelate + D-Alanyl-D-alanine <=> ADP + Orthophosphate + UDP-N-acetylmuramoyl-L-alanyl-D-glutamyl-6-carboxy-L-lysyl-D-alanyl-D-alanine (R04617, EC 6.3.2.10). Catalysed by Alr-MurF fusion protein: AS203_09815; UDP-N-acetylmuramoyl-tripeptide--D-alanyl-D-alanine ligase: AS203_10030.
- UDP-N-acetylmuramoyl-L-alanyl-D-glutamyl-6-carboxy-L-lysyl-D-alanyl-D-alanine <=> Undecaprenyl-diphospho-N-acetylmuramoyl-L-alanyl-D-glutamyl-meso-2,6-diaminopimeloyl-D-alanyl-D-alanine. UDP-N-acetylmuramoyl-L-alanyl-D-glutamyl-6-carboxy-L-lysyl-D-alanyl-D-alanine + di-trans,poly-cis-Undecaprenyl phosphate <=> UMP + Undecaprenyl-diphospho-N-acetylmuramoyl-L-alanyl-D-glutamyl-meso-2,6-diaminopimeloyl-D-alanyl-D-alanine (R05630, EC 2.7.8.13). Catalysed by phospho-N-acetylmuramoyl-pentapeptide-transferase: AS203_00445.
- Undecaprenyl-diphospho-N-acetylmuramoyl-L-alanyl-D-glutamyl-meso-2,6-diaminopimeloyl-D-alanyl-D-alanine <=> Undecaprenyl-diphospho-N-acetylmuramoyl-(N-acetylglucosamine)-L-alanyl-D-glutamyl-meso-2,6-diaminopimeloyl-D-alanyl-D-alanine. Undecaprenyl-diphospho-N-acetylmuramoyl-L-alanyl-D-glutamyl-meso-2,6-diaminopimeloyl-D-alanyl-D-alanine + UDP-N-acetyl-alpha-D-glucosamine <=> Undecaprenyl-diphospho-N-acetylmuramoyl-(N-acetylglucosamine)-L-alanyl-D-glutamyl-meso-2,6-diaminopimeloyl-D-alanyl-D-alanine + UDP (R05032, EC 2.4.1.227). Catalysed by UDP-N-acetylglucosamine--N-acetylmuramyl-(pentapeptide) pyrophosphoryl-undecaprenol N-acetylglucosamine transferase: AS203_00500.
- Cellobiose <=> D-Glucose. Cellobiose + H2O <=> 2 D-Glucose (R00306, EC 3.2.1.21). Catalysed by beta-glucosidase: AS203_04375, AS203_10110.
- Cellodextrin <=> Cellobiose. Cellodextrin + (n-2) H2O <=> (n-2) D-Glucose + Cellobiose (R02887, EC 3.2.1.21). Catalysed by beta-glucosidase: AS203_04375, AS203_10110.
- beta-D-Glucoside <=> D-Glucose. beta-D-Glucoside + H2O <=> D-Glucose + ROH (R03527, EC 3.2.1.21). Catalysed by beta-glucosidase: AS203_04375, AS203_10110.
- Nicotinate D-ribonucleotide <=> Nicotinate. Nicotinate D-ribonucleotide + Diphosphate + ADP + Orthophosphate <=> Nicotinate + 5-Phospho-alpha-D-ribose 1-diphosphate + ATP + H2O + H+ (R01724, EC 6.3.4.21). Catalysed by nicotinate phosphoribosyltransferase: AS203_12070.
- Nicotinate <=> Nicotinamide. Nicotinamide + H2O <=> Nicotinate + Ammonia (R01268, EC 3.5.1.19). Catalysed by nicotinamidase/pyrazinamidase: AS203_00885.
- Nicotinate D-ribonucleotide <=> Deamino-NAD+. Deamino-NAD+ + H2O <=> AMP + Nicotinate D-ribonucleotide (R03004, EC 3.6.1.22). Catalysed by NAD+ diphosphatase: AS203_04760.
- Nicotinate D-ribonucleotide <=> Nicotinate D-ribonucleoside. Nicotinate D-ribonucleotide + H2O <=> Nicotinate D-ribonucleoside + Orthophosphate (R03346, EC 3.1.3.5). Catalysed by 5'-nucleotidase: AS203_09005; 5'/3'-nucleotidase: AS203_01950.
- Nicotinate D-ribonucleoside <=> Nicotinate. Nicotinate D-ribonucleoside + Orthophosphate <=> Nicotinate + alpha-D-Ribose 1-phosphate + H+ (R02295, EC 2.4.2.1). Catalysed by purine-nucleoside phosphorylase: AS203_02085.
- NAD+ <=> NADP+. ATP + NAD+ <=> ADP + NADP+ (R00104, EC 2.7.1.23). Catalysed by NAD+ kinase: ppnK (AS203_10420).
- NAD+ <=> Nicotinamide. NAD+ + Histone N6-acetyl-L-lysine + H2O <=> Nicotinamide + Histone-L-lysine + O-Acetyl-ADP-ribose + H+ (R10633, EC 2.3.1.286). Catalysed by NAD-dependent protein deacetylase/lipoamidase: AS203_00325.
- NAD+ <=> Nicotinamide. NAD+ + Protein N6-acetyl-L-lysine + H2O <=> Nicotinamide + Protein lysine + O-Acetyl-ADP-ribose + H+ (R10634, EC 2.3.1.286). Catalysed by NAD-dependent protein deacetylase/lipoamidase: AS203_00325.
- dGDP <=> dGTP. dGTP + Pyruvate <=> dGDP + Phosphoenolpyruvate (R01858, EC 2.7.1.40). Catalysed by pyruvate kinase: AS203_08800.
- dGDP <=> dGMP. ATP + dGMP <=> ADP + dGDP (R02090, EC 2.7.4.8). Catalysed by guanylate kinase: AS203_10590.
- dCDP <=> dCMP. ATP + dCMP <=> ADP + dCDP (R01665, EC 2.7.4.25). Catalysed by CMP/dCMP kinase: AS203_09400.
- L-Alanine <=> D-Alanine (R00401, EC 5.1.1.1). Catalysed by Alr-MurF fusion protein: AS203_09815.
- Indole <=> L-Tryptophan. L-Serine + Indole <=> L-Tryptophan + H2O (R00674, EC 4.2.1.20). Catalysed by tryptophan synthase beta chain: AS203_09845.
- Thymidine <=> dTMP. ATP + Thymidine <=> ADP + dTMP (R01567, EC 2.7.1.21). Catalysed by thymidine kinase: AS203_01430.
- dTTP <=> dTMP. dTTP + H2O <=> dTMP + Diphosphate (R11323, EC 3.6.1.-). Catalysed by nucleoside triphosphate pyrophosphatase: AS203_06680.
- Thymidine <=> dTMP. dTMP + H2O <=> Thymidine + Orthophosphate (R01569, EC 3.1.3.5). Catalysed by 5'-nucleotidase: AS203_09005; 5'/3'-nucleotidase: AS203_01950.
- Biotin <=> Biotinyl-5'-AMP. ATP + Biotin <=> Diphosphate + Biotinyl-5'-AMP (R01074, EC 6.3.4.15). Catalysed by BirA family transcriptional regulator, biotin operon repressor / biotin---[acetyl-CoA-carboxylase] ligase: AS203_01405.
- Biotinyl-5'-AMP <=> Holo-[carboxylase]. Biotinyl-5'-AMP + Apo-[carboxylase] <=> AMP + Holo-[carboxylase] (R05145, EC 6.3.4.15). Catalysed by BirA family transcriptional regulator, biotin operon repressor / biotin---[acetyl-CoA-carboxylase] ligase: AS203_01405.
- Starch <=> alpha-D-Glucose. Starch + H2O <=> D-Glucose + Starch (R01790, EC 3.2.1.3). Catalysed by glucan 1,4-alpha-glucosidase: AS203_00965.
- Starch <=> Dextrin. Starch <=> Dextrin + Maltose (R02112, EC 3.2.1.1). Catalysed by alpha-amylase: AS203_00960; alpha-amylase: AS203_02235.
- Maltodextrin <=> Maltose. Maltodextrin + H2O <=> Maltose (R11262, EC 3.2.1.1). Catalysed by alpha-amylase: AS203_00960; alpha-amylase: AS203_02235.
- Maltose <=> D-Glucose. Amylose + n D-Glucose <=> n Maltose (R05196, EC 2.4.1.25). Catalysed by 4-alpha-glucanotransferase: AS203_11275.
- Tetrahydrobiopterin <=> 7,8-Dihydrobiopterin. Tetrahydrobiopterin + NADP+ <=> 7,8-Dihydrobiopterin + NADPH + H+ (R11765, EC 1.5.1.3). Catalysed by dihydrofolate reductase: AS203_04925.
- Naringenin <=> Naringenin 7-O-beta-D-glucoside. Naringenin 7-O-beta-D-glucoside + H2O <=> Naringenin + beta-D-Glucose (R13081, EC 3.2.1.21). Catalysed by beta-glucosidase: AS203_04375, AS203_10110.
- N-Acetylneuraminate <=> N-Acetyl-D-mannosamine. N-Acetylneuraminate <=> N-Acetyl-D-mannosamine + Pyruvate (R01811, EC 4.1.3.3). Catalysed by N-acetylneuraminate lyase: AS203_02635.
- (S)-4-Hydroxymandelonitrile <=> Dhurrin. Dhurrin + H2O <=> (S)-4-Hydroxymandelonitrile + beta-D-Glucose (R10035, EC 3.2.1.21). Catalysed by beta-glucosidase: AS203_04375, AS203_10110.
- Galactosylceramide <=> GM4. Galactosylceramide + N-Acetylneuraminate <=> GM4 + H2O (R04018, EC 3.2.1.18). Catalysed by sialidase-1: AS203_07660.
- Propanoate <=> Propanoyl-CoA. ATP + Propanoate + CoA <=> AMP + Diphosphate + Propanoyl-CoA (R00925, EC 6.2.1.1). Catalysed by acetyl-CoA synthetase: AS203_10870.
- Propanoate <=> Propanoyl phosphate. ATP + Propanoate <=> ADP + Propanoyl phosphate (R01353, EC 2.7.2.1). Catalysed by acetate kinase: AS203_00190.
- D-Tagatose 6-phosphate <=> D-Tagatose 1,6-bisphosphate. D-Tagatose 6-phosphate + ATP <=> D-Tagatose 1,6-bisphosphate + ADP (R03236, EC 2.7.1.11). Catalysed by 6-phosphofructokinase 1: AS203_05040.
- D-Tagatose 6-phosphate <=> D-Tagatose 1,6-bisphosphate. CTP + D-Tagatose 6-phosphate <=> CDP + D-Tagatose 1,6-bisphosphate (R03237, EC 2.7.1.11). Catalysed by 6-phosphofructokinase 1: AS203_05040.
- D-Tagatose 6-phosphate <=> D-Tagatose 1,6-bisphosphate. UTP + D-Tagatose 6-phosphate <=> UDP + D-Tagatose 1,6-bisphosphate (R03238, EC 2.7.1.11). Catalysed by 6-phosphofructokinase 1: AS203_05040.
- D-Tagatose 6-phosphate <=> D-Tagatose 1,6-bisphosphate. ITP + D-Tagatose 6-phosphate <=> IDP + D-Tagatose 1,6-bisphosphate (R03239, EC 2.7.1.11). Catalysed by 6-phosphofructokinase 1: AS203_05040.
- N-Carbamoylputrescine <=> Putrescine. N-Carbamoylputrescine + H2O <=> Putrescine + CO2 + Ammonia (R01152, EC 3.5.1.53). Catalysed by N-carbamoylputrescine amidase: AS203_07690.
- Putrescine <=> N-Acetylputrescine. Acetyl-CoA + Putrescine <=> CoA + N-Acetylputrescine (R01154, EC 2.3.1.57). Catalysed by diamine N-acetyltransferase: AS203_02960.
- Agmatine <=> N1-[(S)-3-amino-3-carboxypropyl]agmatine. N1-[(S)-3-amino-3-carboxypropyl]agmatine + NADP+ + H2O <=> Agmatine + L-Aspartate 4-semialdehyde + NADPH + H+ (R13291, EC 1.5.1.55). Catalysed by carboxyaminopropylagmatine dehydrogenase: AS203_09670.
- N1-[(S)-3-amino-3-carboxypropyl]agmatine <=> N1-(3-Aminopropyl)agmatine. N1-[(S)-3-amino-3-carboxypropyl]agmatine <=> N1-(3-Aminopropyl)agmatine + CO2 (R13284, EC 4.1.1.127). Catalysed by carboxyaminopropylagmatine decarboxylase: AS203_03765.
- 3'-Phosphoadenylyl sulfate <=> Adenylyl sulfate. 3'-Phosphoadenylyl sulfate + H2O <=> Adenylyl sulfate + Orthophosphate (R00508, EC 3.1.3.7). Catalysed by bifunctional oligoribonuclease and PAP phosphatase NrnA: AS203_08690.
- Galactitol <=> Galactitol 1-phosphate. Galactitol + Protein N(pi)-phospho-L-histidine <=> Galactitol 1-phosphate + Protein histidine (R05570, EC 2.7.1.200). Catalysed by galactitol PTS system EIIC component: AS203_10890.
- Lactose <=> alpha-D-Glucose + D-Galactose. Lactose + H2O <=> alpha-D-Glucose + D-Galactose (R01678, EC 3.2.1.23). Catalysed by beta-galactosidase: AS203_11260, AS203_11800.
- sn-Glycerol 3-phosphate <=> Glycerone phosphate. sn-Glycerol 3-phosphate + NAD+ <=> Glycerone phosphate + NADH + H+ (R00842, EC 1.1.1.94). Catalysed by glycerol-3-phosphate dehydrogenase (NAD(P)+): AS203_06570.
- sn-Glycerol 3-phosphate <=> Glycerone phosphate. sn-Glycerol 3-phosphate + NADP+ <=> Glycerone phosphate + NADPH + H+ (R00844, EC 1.1.1.94). Catalysed by glycerol-3-phosphate dehydrogenase (NAD(P)+): AS203_06570.
- Diglucosyldiacylglycerol <=> Glycerophosphoglycoglycerolipid. Phosphatidylglycerol + Diglucosyldiacylglycerol <=> 1,2-Diacyl-sn-glycerol + Glycerophosphoglycoglycerolipid (R05081, EC 2.7.8.20). Catalysed by lipoteichoic acid synthase: AS203_09140.
- alpha-Kojibiosyldiacylglycerol <=> Glycerophosphoglycoglycerolipid. Phosphatidylglycerol + alpha-Kojibiosyldiacylglycerol <=> 1,2-Diacyl-sn-glycerol + Glycerophosphoglycoglycerolipid (R10849, EC 2.7.8.20). Catalysed by lipoteichoic acid synthase: AS203_09140.
- N-Acetyl-D-glucosamine 6-phosphate <=> N-Acetylmuramic acid 6-phosphate. (R)-Lactate + N-Acetyl-D-glucosamine 6-phosphate <=> N-Acetylmuramic acid 6-phosphate + H2O (R08555, EC 4.2.1.126). Catalysed by N-acetylmuramic acid 6-phosphate etherase: AS203_01270.
- Globotriaosylceramide <=> Globoside. H2O + Globoside <=> N-Acetyl-D-galactosamine + Globotriaosylceramide (R05963, EC 3.2.1.52). Catalysed by hexosaminidase: AS203_03695, AS203_06350, AS203_07780.
- GM3 <=> GM2. GM2 + H2O <=> GM3 + N-Acetyl-D-galactosamine (R06004, EC 3.2.1.52). Catalysed by hexosaminidase: AS203_03695, AS203_06350, AS203_07780.
- 5-Dehydro-4-deoxy-D-glucuronate <=> (4S)-4,6-Dihydroxy-2,5-dioxohexanoate (R04383, EC 5.3.1.17). Catalysed by 4-deoxy-L-threo-5-hexosulose-uronate ketol-isomerase: AS203_10885.
- Cardiolipin <=> Phosphatidylglycerol. 2 Phosphatidylglycerol <=> Cardiolipin + Glycerol (R07390, EC 2.7.8.-). Catalysed by cardiolipin synthase A/B: AS203_00890, AS203_09770.
- D-Glucose 6-phosphate <=> D-Glucose. ATP + D-Glucose <=> ADP + D-Glucose 6-phosphate (R00299, EC 2.7.1.2). Catalysed by glucokinase: AS203_03710, AS203_10350.
- D-Glucose 6-phosphate <=> D-Fructose 6-phosphate (R00771, EC 5.3.1.9). Catalysed by glucose-6-phosphate isomerase: AS203_06575.
- Lactosylceramide <=> Glucosylceramide. Lactosylceramide + H2O <=> Glucosylceramide + D-Galactose (R03355, EC 3.2.1.23). Catalysed by beta-galactosidase: AS203_11260, AS203_11800.
- Lactosylceramide sulfate <=> Gangliotriaosylceramide-II3 sulfate. Gangliotriaosylceramide-II3 sulfate + H2O <=> Lactosylceramide sulfate + N-Acetyl-D-galactosamine (R12963, EC 3.2.1.52). Catalysed by hexosaminidase: AS203_03695, AS203_06350, AS203_07780.
- Cys-Gly <=> Glycine + L-Cysteine. Cys-Gly + H2O <=> L-Cysteine + Glycine (R00899, EC 3.4.11.2, 3.4.13.-). Catalysed by aminopeptidase N: AS203_10300; dipeptidase D: AS203_04260, AS203_08595.
- R-S-Cysteinylglycine <=> S-Substituted L-cysteine. R-S-Cysteinylglycine + H2O <=> S-Substituted L-cysteine + Glycine (R04951, EC 3.4.11.2, 3.4.13.-). Catalysed by aminopeptidase N: AS203_10300; dipeptidase D: AS203_04260, AS203_08595.
- Glutathione disulfide <=> Glutathione. Hydrogen peroxide + 2 Glutathione <=> Glutathione disulfide + 2 H2O (R00274, EC 1.11.1.9). Catalysed by glutathione peroxidase: AS203_04490.
- 4-Hydroxy-2-oxoglutarate <=> Glyoxylate. 4-Hydroxy-2-oxoglutarate <=> Pyruvate + Glyoxylate (R00470, EC 4.1.3.42). Catalysed by 2-dehydro-3-deoxyphosphogluconate aldolase / (4S)-4-hydroxy-2-oxoglutarate aldolase: AS203_10895.
- L-Asparagine <=> L-Aspartate. L-Asparagine + H2O <=> L-Aspartate + Ammonia (R00485, EC 3.5.1.1). Catalysed by L-asparaginase: AS203_06165.
- ITP <=> IMP. ITP + H2O <=> IMP + Diphosphate (R00720, EC 3.6.1.66). Catalysed by XTP/dITP diphosphohydrolase: AS203_11765.
- Dolichyl phosphate D-mannose <=> GDP-mannose + Dolichyl phosphate. GDP-mannose + Dolichyl phosphate <=> GDP + Dolichyl phosphate D-mannose (R01009, EC 2.4.1.83). Catalysed by dolichol-phosphate mannosyltransferase: AS203_09795.
- ADP-ribose <=> D-Ribose 5-phosphate. ADP-ribose + H2O <=> AMP + D-Ribose 5-phosphate (R01054, EC 3.6.1.13, 3.6.1.-). Catalysed by ADP-ribose diphosphatase: AS203_01705.
- O-Acetyl-L-homoserine <=> L-Homocysteine. O-Acetyl-L-homoserine + Hydrogen sulfide <=> L-Homocysteine + Acetate (R01287, EC 2.5.1.49). Catalysed by O-acetylhomoserine (thiol)-lyase: AS203_01370.
- 2-Oxosuccinamate <=> Oxaloacetate. 2-Oxosuccinamate + H2O <=> Oxaloacetate + Ammonia (R00348, EC 3.5.1.3). Catalysed by omega-amidase: AS203_12020.
- Acyl-[acyl-carrier protein] <=> trans-2,3-Dehydroacyl-[acyl-carrier protein]. Acyl-[acyl-carrier protein] + NADP+ <=> trans-2,3-Dehydroacyl-[acyl-carrier protein] + NADPH + H+ (R01404, EC 1.3.1.10). Catalysed by enoyl-[acyl-carrier protein] reductase I: AS203_11290.
- Cob(I)alamin <=> Cobamide coenzyme. ATP + Cob(I)alamin <=> Triphosphate + Cobamide coenzyme (R01492, EC 2.5.1.17). Catalysed by cob(I)alamin adenosyltransferase: AS203_10665.
- Deoxycytidine <=> dCMP. dCMP + H2O <=> Deoxycytidine + Orthophosphate (R01664, EC 3.1.3.5). Catalysed by 5'-nucleotidase: AS203_09005; 5'/3'-nucleotidase: AS203_01950.
- (R)-S-Lactoylglutathione <=> (R)-Lactate. (R)-S-Lactoylglutathione + H2O <=> Glutathione + (R)-Lactate (R01736, EC 3.1.2.6). Catalysed by hydroxyacylglutathione hydrolase: AS203_06735.
- O-Acetyl-L-homoserine <=> L-Homoserine. Acetyl-CoA + L-Homoserine <=> CoA + O-Acetyl-L-homoserine (R01776, EC 2.3.1.31). Catalysed by homoserine O-succinyltransferase/O-acetyltransferase: AS203_08870.
- O-Acetyl-L-homoserine <=> L-Homocysteine. O-Acetyl-L-homoserine + Thiosulfate + Thioredoxin + H+ <=> L-Homocysteine + Sulfite + Thioredoxin disulfide + Acetate (R02026). Catalysed by O-acetylhomoserine (thiol)-lyase: AS203_01370.
- Nicotinamide-beta-riboside <=> Nicotinamide. Nicotinamide-beta-riboside + Orthophosphate <=> Nicotinamide + alpha-D-Ribose 1-phosphate (R02294, EC 2.4.2.1). Catalysed by purine-nucleoside phosphorylase: AS203_02085.
- Nicotinamide-beta-riboside <=> Nicotinamide D-ribonucleotide. Nicotinamide D-ribonucleotide + H2O <=> Nicotinamide-beta-riboside + Orthophosphate (R02323, EC 3.1.3.5). Catalysed by 5'-nucleotidase: AS203_09005; 5'/3'-nucleotidase: AS203_01950.
- Nicotinamide D-ribonucleotide <=> NAD+. NAD+ + H2O <=> AMP + Nicotinamide D-ribonucleotide (R00103, EC 3.6.1.22). Catalysed by NAD+ diphosphatase: AS203_04760.
- Nicotinamide D-ribonucleotide <=> NAD+. ATP + Nicotinamide D-ribonucleotide <=> Diphosphate + NAD+ (R00137, EC 2.7.7.18). Catalysed by nicotinate-nucleotide adenylyltransferase: AS203_10595.
- Nicotinamide D-ribonucleotide <=> Nicotinate D-ribonucleotide. Nicotinamide D-ribonucleotide + H2O <=> Nicotinate D-ribonucleotide + Ammonia (R02322, EC 3.5.1.42). Catalysed by nicotinamide-nucleotide amidase: AS203_02465.
- Deoxycytidine <=> Deoxyuridine. Deoxycytidine + H2O <=> Deoxyuridine + Ammonia (R02485, EC 3.5.4.5). Catalysed by cytidine deaminase: AS203_06480.
- Deoxyuridine <=> dUMP. ATP + Deoxyuridine <=> ADP + dUMP (R02099, EC 2.7.1.21). Catalysed by thymidine kinase: AS203_01430.
- Deoxyuridine <=> dUMP. dUMP + H2O <=> Deoxyuridine + Orthophosphate (R02102, EC 3.1.3.5). Catalysed by 5'-nucleotidase: AS203_09005; 5'/3'-nucleotidase: AS203_01950.
- Deoxyuridine <=> Uracil. Deoxyuridine + Orthophosphate <=> Uracil + 2-Deoxy-D-ribose 1-phosphate (R02484, EC 2.4.2.3, 2.4.2.1). Catalysed by uridine phosphorylase: AS203_02210; purine-nucleoside phosphorylase: AS203_02085.
- beta-D-Fructose 6-phosphate <=> alpha-D-Glucose 6-phosphate. alpha-D-Glucose 6-phosphate <=> beta-D-Fructose 6-phosphate (R02740, EC 5.3.1.9). Catalysed by glucose-6-phosphate isomerase: AS203_06575.
- 2-Deoxy-D-ribose 5-phosphate <=> D-Glyceraldehyde 3-phosphate. 2-Deoxy-D-ribose 5-phosphate <=> D-Glyceraldehyde 3-phosphate + Acetaldehyde (R01066, EC 4.1.2.4). Catalysed by deoxyribose-phosphate aldolase: AS203_11915.
- 3-Oxoacyl-[acyl-carrier protein] <=> (3R)-3-Hydroxyacyl-[acyl-carrier protein]. (3R)-3-Hydroxyacyl-[acyl-carrier protein] + NADP+ <=> 3-Oxoacyl-[acyl-carrier protein] + NADPH + H+ (R02767, EC 1.1.1.100). Catalysed by 3-oxoacyl-[acyl-carrier protein] reductase: AS203_01560, AS203_09605, AS203_11610.
- (3R)-3-Hydroxyacyl-[acyl-carrier protein] <=> trans-2,3-Dehydroacyl-[acyl-carrier protein]. (3R)-3-Hydroxyacyl-[acyl-carrier protein] <=> trans-2,3-Dehydroacyl-[acyl-carrier protein] + H2O (R10208, EC 4.2.1.59). Catalysed by 3-hydroxyacyl-[acyl-carrier-protein] dehydratase: AS203_11540; UDP-3-O-[3-hydroxymyristoyl] N-acetylglucosamine deacetylase / 3-hydroxyacyl-[acyl-carrier-protein] dehydratase: AS203_05210.
- UDP-N-acetylmuramoyl-L-alanine <=> UDP-N-acetylmuramoyl-L-alanyl-D-glutamate. ATP + UDP-N-acetylmuramoyl-L-alanine + D-Glutamate <=> ADP + Orthophosphate + UDP-N-acetylmuramoyl-L-alanyl-D-glutamate (R02783, EC 6.3.2.9). Catalysed by UDP-N-acetylmuramoylalanine--D-glutamate ligase: AS203_00450.
- UDP-N-acetylmuramoyl-L-alanyl-gamma-D-glutamyl-L-lysine <=> UDPMurNAc(oyl-L-Ala-D-gamma-Glu-L-Lys-D-Ala-D-Ala). ATP + UDP-N-acetylmuramoyl-L-alanyl-gamma-D-glutamyl-L-lysine + D-Alanyl-D-alanine <=> ADP + Orthophosphate + UDPMurNAc(oyl-L-Ala-D-gamma-Glu-L-Lys-D-Ala-D-Ala) (R04573, EC 6.3.2.10). Catalysed by Alr-MurF fusion protein: AS203_09815; UDP-N-acetylmuramoyl-tripeptide--D-alanyl-D-alanine ligase: AS203_10030.
- UDPMurNAc(oyl-L-Ala-D-gamma-Glu-L-Lys-D-Ala-D-Ala) <=> MurAc(oyl-L-Ala-D-gamma-Glu-L-Lys-D-Ala-D-Ala)-diphospho-undecaprenol. UDPMurNAc(oyl-L-Ala-D-gamma-Glu-L-Lys-D-Ala-D-Ala) + di-trans,poly-cis-Undecaprenyl phosphate <=> UMP + MurAc(oyl-L-Ala-D-gamma-Glu-L-Lys-D-Ala-D-Ala)-diphospho-undecaprenol (R05629, EC 2.7.8.13). Catalysed by phospho-N-acetylmuramoyl-pentapeptide-transferase: AS203_00445.
- MurAc(oyl-L-Ala-D-gamma-Glu-L-Lys-D-Ala-D-Ala)-diphospho-undecaprenol <=> Undecaprenyl-diphospho-N-acetylmuramoyl-(N-acetylglucosamine)-L-alanyl-gamma-D-glutamyl-L-lysyl-D-alanyl-D-alanine. MurAc(oyl-L-Ala-D-gamma-Glu-L-Lys-D-Ala-D-Ala)-diphospho-undecaprenol + UDP-N-acetyl-alpha-D-glucosamine <=> Undecaprenyl-diphospho-N-acetylmuramoyl-(N-acetylglucosamine)-L-alanyl-gamma-D-glutamyl-L-lysyl-D-alanyl-D-alanine + UDP (R05662, EC 2.4.1.227). Catalysed by UDP-N-acetylglucosamine--N-acetylmuramyl-(pentapeptide) pyrophosphoryl-undecaprenol N-acetylglucosamine transferase: AS203_00500.
- XTP <=> Xanthosine 5'-phosphate. XTP + H2O <=> Xanthosine 5'-phosphate + Diphosphate (R02720, EC 3.6.1.66). Catalysed by XTP/dITP diphosphohydrolase: AS203_11765.
- Pantetheine <=> Pantetheine 4'-phosphate. ATP + Pantetheine <=> ADP + Pantetheine 4'-phosphate (R02971, EC 2.7.1.33). Catalysed by type II pantothenate kinase: AS203_01615.
- UDP-N-acetylmuramoyl-L-alanine <=> UDP-N-acetylmuramate. ATP + UDP-N-acetylmuramate + L-Alanine <=> ADP + Orthophosphate + UDP-N-acetylmuramoyl-L-alanine (R03193, EC 6.3.2.8). Catalysed by UDP-N-acetylmuramate--alanine ligase: AS203_00495.
- 2',3'-Cyclic AMP <=> 3'-AMP. 2',3'-Cyclic AMP + H2O <=> 3'-AMP (R03537, EC 3.1.4.16). Catalysed by 2',3'-cyclic-nucleotide 2'-phosphodiesterase / 3'-nucleotidase: AS203_04765.
- 3'-AMP <=> Adenosine. 3'-AMP + H2O <=> Adenosine + Orthophosphate (R01562, EC 3.1.3.6). Catalysed by 2',3'-cyclic-nucleotide 2'-phosphodiesterase / 3'-nucleotidase: AS203_04765; 5'/3'-nucleotidase: AS203_01950.
- 2',3'-Cyclic UMP <=> 3'-UMP. 2',3'-Cyclic UMP + H2O <=> 3'-UMP (R03538, EC 3.1.4.16). Catalysed by 2',3'-cyclic-nucleotide 2'-phosphodiesterase / 3'-nucleotidase: AS203_04765.
- 3'-UMP <=> Uridine. 3'-UMP + H2O <=> Uridine + Orthophosphate (R01877, EC 3.1.3.6). Catalysed by 2',3'-cyclic-nucleotide 2'-phosphodiesterase / 3'-nucleotidase: AS203_04765; 5'/3'-nucleotidase: AS203_01950.
- Carbamate <=> Carbamoyl phosphate. ATP + Carbamate <=> ADP + Carbamoyl phosphate (R01395, EC 6.3.5.5). Catalysed by carbamoyl-phosphate synthase large subunit: AS203_04420; carbamoyl-phosphate synthase small subunit: AS203_04415.
- D-Allose 6-phosphate <=> D-Allulose 6-phosphate (R09030, EC 5.3.1.6). Catalysed by ribose 5-phosphate isomerase B: AS203_09150.
- L-Selenocysteine <=> L-Alanine + Hydrogen selenide. L-Selenocysteine + Reduced acceptor <=> Hydrogen selenide + L-Alanine + Acceptor (R03599, EC 4.4.1.16). Catalysed by cysteine desulfurase / selenocysteine lyase: AS203_00375.
- Glutaminyl-tRNA <=> L-Glutamine. ATP + L-Glutamine + tRNA(Gln) <=> AMP + Diphosphate + Glutaminyl-tRNA (R03652, EC 6.1.1.18). Catalysed by glutaminyl-tRNA synthetase: AS203_06675.
- 2',3'-Cyclic CMP <=> 3'-CMP. 2',3'-Cyclic CMP + H2O <=> 3'-CMP (R03929, EC 3.1.4.16). Catalysed by 2',3'-cyclic-nucleotide 2'-phosphodiesterase / 3'-nucleotidase: AS203_04765.
- 3'-CMP <=> Cytidine. 3'-CMP + H2O <=> Cytidine + Orthophosphate (R02370, EC 3.1.3.6). Catalysed by 2',3'-cyclic-nucleotide 2'-phosphodiesterase / 3'-nucleotidase: AS203_04765; 5'/3'-nucleotidase: AS203_01950.
- Globoside <=> alpha-D-Galactosyl-(1->4)-beta-D-galactosyl-(1->4)-beta-D-glucosyl-(1<->1)-ceramide. alpha-D-Galactosyl-(1->4)-beta-D-galactosyl-(1->4)-beta-D-glucosyl-(1<->1)-ceramide + N-Acetyl-D-galactosamine <=> Globoside + H2O (R04184, EC 3.2.1.52). Catalysed by hexosaminidase: AS203_03695, AS203_06350, AS203_07780.
- N-Acetyl-D-galactosaminyl-(N-acetylneuraminyl)-D-galactosyl-D-glucosylceramide <=> GM3. N-Acetyl-D-galactosaminyl-(N-acetylneuraminyl)-D-galactosyl-D-glucosylceramide + H2O <=> GM3 + N-Acetyl-D-galactosamine (R04586, EC 3.2.1.52). Catalysed by hexosaminidase: AS203_03695, AS203_06350, AS203_07780.
- GM3 <=> Lactosylceramide. Lactosylceramide + N-Acetylneuraminate <=> GM3 + H2O (R03491, EC 3.2.1.18). Catalysed by sialidase-1: AS203_07660.
- L-Selenocystathionine <=> Selenohomocysteine. L-Selenocystathionine + H2O <=> Selenohomocysteine + Ammonia + Pyruvate (R04941, EC 4.4.1.13). Catalysed by cysteine-S-conjugate beta-lyase: AS203_08995.
- L-Selenomethionine <=> Selenomethionyl-tRNA(Met). ATP + L-Selenomethionine + tRNA(Met) <=> AMP + Diphosphate + Selenomethionyl-tRNA(Met) (R04773, EC 6.1.1.10). Catalysed by methionyl-tRNA synthetase: AS203_11185.
- GA2 <=> Lactosylceramide. GA2 + H2O <=> Lactosylceramide + N-Acetyl-D-galactosamine (R03492, EC 3.2.1.52). Catalysed by hexosaminidase: AS203_03695, AS203_06350, AS203_07780.
- 2',3'-Cyclic GMP <=> Guanosine 3'-phosphate. 2',3'-Cyclic GMP + H2O <=> Guanosine 3'-phosphate (R05135, EC 3.1.4.16). Catalysed by 2',3'-cyclic-nucleotide 2'-phosphodiesterase / 3'-nucleotidase: AS203_04765.
- Guanosine 3'-phosphate <=> Guanosine. Guanosine 3'-phosphate + H2O <=> Guanosine + Orthophosphate (R02148, EC 3.1.3.6). Catalysed by 2',3'-cyclic-nucleotide 2'-phosphodiesterase / 3'-nucleotidase: AS203_04765; 5'/3'-nucleotidase: AS203_01950.
- (R)-Lipoate <=> Lipoyl-AMP. ATP + (R)-Lipoate <=> Diphosphate + Lipoyl-AMP (R07770, EC 6.3.1.20). Catalysed by lipoate---protein ligase: AS203_07170.
- Linamarin <=> Acetone cyanohydrin. Linamarin + H2O <=> Acetone cyanohydrin + beta-D-Glucose (R10040, EC 3.2.1.21). Catalysed by beta-glucosidase: AS203_04375, AS203_10110.
- L-Allothreonine <=> L-2-Amino-3-oxobutanoic acid. L-Allothreonine + NADP+ <=> L-2-Amino-3-oxobutanoic acid + NADPH + H+ (R10851, EC 1.1.1.381). Catalysed by 3-hydroxy acid dehydrogenase / malonic semialdehyde reductase: AS203_08070.
- (S)-2-Aminobutanoate <=> 2-Oxobutanoate. (S)-2-Aminobutanoate + 2-Oxoglutarate <=> 2-Oxobutanoate + L-Glutamate (R10991, EC 2.6.1.42). Catalysed by branched-chain amino acid aminotransferase: AS203_03940.
- (R)-Lipoate <=> Enzyme N6-(lipoyl)lysine. ATP + (R)-Lipoate + [Lipoyl-carrier protein]-L-lysine <=> Protein N6-(lipoyl)lysine + AMP + Diphosphate (R11143, EC 6.3.1.20). Catalysed by lipoate---protein ligase: AS203_07170.
- H. pylori KDO2-lipid IVA <=> Stearoyl-KDO2-lipid IVA. Octadecanoyl-[acyl-carrier protein] + H. pylori KDO2-lipid IVA <=> Stearoyl-KDO2-lipid IVA + Acyl-carrier protein (R12193, EC 2.3.1.-). Catalysed by Kdo2-lipid IVA lauroyltransferase/acyltransferase: AS203_10230.
- (R)-Lipoate <=> Lipoylprotein. ATP + (R)-Lipoate + Glycine cleavage system H <=> Lipoylprotein + AMP + Diphosphate (R12433, EC 6.3.1.20). Catalysed by lipoate---protein ligase: AS203_07170.
- Dihydrolipoate <=> Dihydrolipoyl-AMP. ATP + Dihydrolipoate <=> Dihydrolipoyl-AMP + Diphosphate (R12434). Catalysed by lipoate---protein ligase: AS203_07170.
- Daidzin <=> Daidzein. Daidzin + H2O <=> Daidzein + beta-D-Glucose (R13051, EC 3.2.1.21). Catalysed by beta-glucosidase: AS203_04375, AS203_10110.
- Acyl-[acyl-carrier protein] + Malonyl-[acyl-carrier protein] <=> 3-Oxoacyl-[acyl-carrier protein] + CO2 + Acyl-carrier protein (R02768, EC 2.3.1.179, 2.3.1.41). Catalysed by 3-oxoacyl-[acyl-carrier-protein] synthase I: AS203_11605; 3-oxoacyl-[acyl-carrier-protein] synthase II: AS203_10240, AS203_11560.

Other genes on the map:
- AS203_05060: ATP synthase subunit A [K02108]
- AS203_05070: ATP synthase subunit B [K02109]
- AS203_05065: ATP synthase subunit C [K02110]
- AS203_05080: ATP synthase subunit alpha [K02111; EC 7.1.2.2, 7.2.2.1]
- AS203_05045: ATP synthase subunit beta [K02112; EC 7.1.2.2, 7.2.2.1]
- AS203_05075: ATP synthase F0F1 subunit delta [K02113]
- AS203_05050: ATP synthase subunit epsilon [K02114]
- AS203_05085: ATP F0F1 synthase subunit gamma [K02115]
- nagB (AS203_02655): glucosamine-6-phosphate deaminase [K02564; EC 3.5.99.6]
- AS203_02660: glucosamine-6-phosphate deaminase [K02564; EC 3.5.99.6]
- AS203_00435: penicillin-binding protein [K03587; EC 3.4.16.4]
- AS203_02770: monofunctional biosynthetic peptidoglycan transglycosylase [K03814; EC 2.4.99.28]
- AS203_10060: NADH dehydrogenase [K03885; EC 1.6.5.9]
- AS203_05195: transglycosylase [K05366; EC 2.4.99.28, 3.4.16.4]
- AS203_06795: penicillin-binding protein [K05366; EC 2.4.99.28, 3.4.16.4]
- AS203_01655: penicillin-binding protein [K05515; EC 3.4.16.4]
- AS203_09410: D-alanyl-D-alanine carboxypeptidase [K07259; EC 3.4.16.4, 3.4.21.-]

Name of this pathway: Metabolic pathways - Hoylesella enoeca
KEGG pathway peo01100

Modules complete in this genome:
- Serine biosynthesis, glycerate-3P => serine (M00020)
- De novo pyrimidine biosynthesis, glutamine (+ PRPP) => UMP (M00051)
- beta-Oxidation, acyl-CoA synthesis (M00086)
- CMP-KDO biosynthesis, ribulose-5P => CMP-KDO (M00063)
- C1-unit interconversion, prokaryotes (M00140)
- Histidine degradation, histidine => N-formiminoglutamate => glutamate (M00045)
- Citrate cycle, second carbon oxidation, 2-oxoglutarate => oxaloacetate (M00011)
- PRPP biosynthesis, ribose-5P => PRPP (M00005)
- Coenzyme A biosynthesis, pantothenate => CoA (M00120)
- Glycine cleavage system (M00621)
- F-type ATPase, prokaryotes and chloroplasts (M00157)
- Phosphate acetyltransferase-acetate kinase pathway, acetyl-CoA => acetate (M00579)
- Fatty acid biosynthesis, elongation (M00083)
- Pyruvate oxidation, pyruvate => acetyl-CoA (M00307)
- Phosphatidylethanolamine (PE) biosynthesis, PA => PS => PE (M00093)
- CAM (Crassulacean acid metabolism), light (M00169)
- Glycogen degradation, glycogen => glucose-6P (M00855)
- dTDP-L-Rha biosynthesis, Glc-1P => dTDP-L-Rha (M00793)
- Pyridoxal phosphate biosynthesis, R5P + glyceraldehyde-3P + glutamine => pyridoxal-P (M00916)
- GDP-L-Fuc biosynthesis, GDP-Man => GDP-L-Fuc (M01016)
- GDP-L-Fuc biosynthesis, L-Fuc => GDP-L-Fuc (M01001)
- GDP-Man biosynthesis, Fru-6P => GDP-Man (M01000)

Related pathways:
- Glycolysis / Gluconeogenesis; Citrate cycle (TCA cycle); Pentose phosphate pathway; Pentose and glucuronate interconversions; Fructose and mannose metabolism; Galactose metabolism; Fatty acid biosynthesis; Ubiquinone and other terpenoid-quinone biosynthesis; Oxidative phosphorylation; Arginine biosynthesis; Purine metabolism; Pyrimidine metabolism; Alanine, aspartate and glutamate metabolism; Glycine, serine and threonine metabolism; Monobactam biosynthesis; Cysteine and methionine metabolism; Valine, leucine and isoleucine degradation; Valine, leucine and isoleucine biosynthesis; Lysine biosynthesis; Arginine and proline metabolism; Histidine metabolism; Tyrosine metabolism; Phenylalanine metabolism; Phenylalanine, tyrosine and tryptophan biosynthesis; Novobiocin biosynthesis; beta-Alanine metabolism; Taurine and hypotaurine metabolism; Selenocompound metabolism; Cyanoamino acid metabolism; D-Amino acid metabolism; Glutathione metabolism; Starch and sucrose metabolism; Other glycan degradation; Amino sugar and nucleotide sugar metabolism; Streptomycin biosynthesis; Polyketide sugar unit biosynthesis; Acarbose and validamycin biosynthesis; Lipopolysaccharide biosynthesis; O-Antigen nucleotide sugar biosynthesis; O-Antigen repeat unit biosynthesis; Exopolysaccharide biosynthesis; Peptidoglycan biosynthesis; Teichoic acid biosynthesis; Glycerolipid metabolism; Glycerophospholipid metabolism; Sphingolipid metabolism; Pyruvate metabolism; Glyoxylate and dicarboxylate metabolism; Propanoate metabolism; Butanoate metabolism; One carbon pool by folate; Methane metabolism; Carbon fixation by Calvin cycle; Other carbon fixation pathways; Thiamine metabolism; Riboflavin metabolism; Vitamin B6 metabolism; Nicotinate and nicotinamide metabolism; Pantothenate and CoA biosynthesis; Biotin metabolism; Lipoic acid metabolism; Folate biosynthesis; Porphyrin metabolism; Terpenoid backbone biosynthesis; Nitrogen metabolism; Sulfur metabolism; Degradation of flavonoids; Biosynthesis of various plant secondary metabolites
